One subsystem of Genome-scale model of Yarrowia lipolytica W29 (yhong075-sketch/iyali26_gem), a genome-scale metabolic model of Yarrowia lipolytica: 4 reactions and 1 gene.

- H2O + CO2 ⇌ H+_p+1 + bicarbonate in the mitochondria. bicarbonate formation (EC 4.2.1.1), no gene assigned.
- H2O + CO2 ⇌ H+_p+1 + bicarbonate in the cytoplasm. bicarbonate formation (EC 4.2.1.1), no gene assigned.
- H+_p+1 + bicarbonate ⇌ H2O + CO2 in the cytoplasm. carbonate hydro-lyase (carbon-dioxide-forming); carbonic acid hydro-lyase (EC 4.2.1.1), encoded by YALI1_F28274g [YALI1F28274g].
- H2O + CO2 → H+_p+1 + bicarbonate in the extracellular. bicarbonate formation (EC 4.2.1.1), no gene assigned. Closed in the default model.

Subsystem: Nitrogen metabolism